Amino acid metabolism: Valine, Leucine and Isoleucine biosynthesis in an organism or community that the file does not name
Subsystem of SRR9205703.asm1 (Gibbons-Lab/2021_microbiome_course_data), a genome-scale metabolic model of an organism or community that the file does not name. It holds 3 reactions and 2 genes.
The model file names no subsystems; reactions are grouped by the subsystem or pathway that their identifiers have in BiGG, VMH, KEGG or MetaCyc, so a group may be only a fragment of its pathway.

1. Acetolactate synthase (step 2)
   2-(alpha-Hydroxyethyl)thiamine diphosphate + Pyruvate → (S)-2-Acetolactate + Thiamine diphosphate  (cytosol)
   Genes: k141_35_33

2. Ketol-acid reductoisomerase
   (S)-2-Aceto-2-hydroxybutanoate → (R)-3-Hydroxy-3-methyl-2-oxopentanoate  (cytosol)
   Genes: k141_35_35

3. Ketol-acid reductoisomerase, (R)-2,3-Dihydroxy-3-methylpentanoate forming
   (R)-3-Hydroxy-3-methyl-2-oxopentanoate + H+ + NADPH → (R)-2,3-Dihydroxy-3-methylpentanoate + NADP+  (cytosol)
   Genes: k141_35_35